AGORA2 Staphylococcus aureus M0330: Tetrahydrobiopterin metabolism
Organism: Staphylococcus aureus M0330
3 reactions and 2 genes.

- 6,7-dihydrobiopterin + proton + Nicotinamide adenine dinucleotide - reduced → Nicotinamide adenine dinucleotide + 5,6,7,8-tetrahydrobiopterin in the cytosol. 6, 7-Dihydropteridine Reductase (EC 1.5.1.34), encoded by SYM_RS06330.
- GTP + Water → 7,8-dihydroneopterin 3-triphosphate(4-) + Formate + proton in the cytosol. GTP Cyclohydrolase I (EC 3.5.4.16), encoded by 1157023.3.1186_2.peg.
- 6,7-dihydrobiopterin + proton + Nicotinamide adenine dinucleotide phosphate - reduced → Nicotinamide adenine dinucleotide phosphate + 5,6,7,8-tetrahydrobiopterin in the cytosol. NADPH:6, 7-Dihydropteridine Oxidoreductase Ec:1.5.1.34, encoded by SYM_RS06330.